A KEGG organism pathway
Organism: Flavobacterium sp. WV_118_3 (Prokaryotes > Bacteria > Bacteroidota > Flavobacterium)
Genes are placed on KEGG's reference pathway by orthology. The organism may not use every step.
Only part of this genome's gene assignments is listed here.

Genes
- ABFU83_12775: ABC transporter permease [K02034]
- secA (ABFU83_02260): preprotein translocase subunit SecA [K03070; EC 7.4.2.8]
- secE (ABFU83_11705): preprotein translocase subunit SecE [K03073]
- secG (ABFU83_12185): preprotein translocase subunit SecG [K03075]
- secY (ABFU83_01110): preprotein translocase subunit SecY [K03076]
- ffh (ABFU83_01740): signal recognition particle subunit SRP54 [K03106; EC 3.6.5.4]
- ftsY (ABFU83_02375): fused signal recognition particle receptor [K03110]
- yajC (ABFU83_05315): preprotein translocase subunit YajC [K03210]
- yidC (ABFU83_04940): YidC/Oxa1 family membrane protein insertase [K03217]
- ribD (ABFU83_11505): diaminohydroxyphosphoribosylaminopyrimidine deaminase / 5-amino-6-(5-phosphoribosylamino)uracil reductase [K11752; EC 3.5.4.26, 1.1.1.193]
- secDF (ABFU83_10710): SecD/SecF fusion protein [K12257]

This pathway is Quorum sensing - Flavobacterium sp. WV_118_3.
KEGG pathway flr02024
Class: Cellular Processes > Cellular community - prokaryotes
